AGORA2 Klebsiella pneumoniae PR04: Benzoate degradation
Organism: Klebsiella pneumoniae PR04
17 reactions and 22 genes.
Reactions are grouped by the subsystem they have in other AGORA2 strains.

1. 2-Oxo-2,5-dihydrofuran-5-acetate delta3-delat2-isomerase, EC 5.3.3.4
   Muconolactone <=> 5-Oxo-4,5-dihydrofuran-2-acetate  (cytoplasm)
   Genes: G421_RS22725

2. 3-oxoadipate enol-lactone hydrolase, EC 3.1.1.24
   5-Oxo-4,5-dihydrofuran-2-acetate + Water => 3-Oxoadipate + proton  (cytoplasm)
   Genes: G421_RS23240

3. 4-oxalocrotonate tautomerase, EC 5.3.2.6
   2-Hydroxymuconate <=> 4-Oxalocrotonate  (cytoplasm)
   Genes: G421_RS00310

4. protocatechuate 3,4-dioxygenase, EC 1.13.11.3
   Protocatechuate + O2 => 3-Carboxy-cis,cis-muconate + 2 proton  (cytoplasm)
   Genes: G421_RS25480 or G421_RS25485

5. benzoate 1,2-dioxygenase, EC 1.14.12.10
   benzoate + proton + Nicotinamide adenine dinucleotide - reduced + O2 => cis-1,2-dihydroxycyclohexa-3,5-diene-1-carboxylate + Nicotinamide adenine dinucleotide  (cytoplasm)
   Genes: G421_RS22740 or G421_RS22735 or WP_004151769.1

6. 1,2-dihydrodihydroxybenzoate dehydrogenase, EC 1.3.1.25
   cis-1,2-dihydroxycyclohexa-3,5-diene-1-carboxylate + Nicotinamide adenine dinucleotide => Catechol + Carbon dioxide + proton + Nicotinamide adenine dinucleotide - reduced  (cytoplasm)
   Genes: G421_RS22750

7. catechol 1,2-dioxygenase, EC 1.13.11.1
   Catechol + O2 => cis,cis-Muconate + proton  (cytoplasm)
   Genes: G421_RS22730 or WP_023280147.1 or G421_RS22730 or WP_023280147.1

8. muconate cycloisomerase, EC 5.5.1.1
   cis,cis-Muconate + proton <=> mucolactone  (cytoplasm)
   Genes: WP_004898509.1 or G421_RS22720

9. Benzoate 1,2-dioxygenase, NADP, EC 1.14.12.10
   benzoate + proton + Nicotinamide adenine dinucleotide phosphate - reduced + O2 => cis-1,2-dihydroxycyclohexa-3,5-diene-1-carboxylate + Nicotinamide adenine dinucleotide phosphate  (cytoplasm)
   Genes: G421_RS22740 or G421_RS22735 or WP_004151769.1

10. benzoate 1,2-dioxygenase
   proton + Nicotinamide adenine dinucleotide - reduced + O2 + Toluate => cis-1,2-Dihydroxy-4-methylcyclohexa-3,5-diene-1-carboxylate + Nicotinamide adenine dinucleotide  (cytoplasm)
   Genes: G421_RS00100

11. benzoylformate carboxy-lyase
   Benzoylformate + proton <=> Benzaldehyde + Carbon dioxide  (cytoplasm)
   Genes: G421_RS00090

12. benzoate,NADH:oxygen oxidoreductase (1,2-hydroxylating)
   benzoate + proton + Nicotinamide adenine dinucleotide - reduced + O2 => 1,2-Dihydroxycyclohexa-3,5-diene-1-carboxylate + Nicotinamide adenine dinucleotide  (cytoplasm)
   Genes: WP_004151769.1

13. benzoate 1,2-dioxygenase
   proton + m-toluate + Nicotinamide adenine dinucleotide - reduced + O2 => 1,6-Dihydroxy-5-methylcyclohexa-2,4-dienecarboxylate + Nicotinamide adenine dinucleotide  (cytoplasm)
   Genes: G421_RS00100

14. 4-carboxymuconolactone decarboxylase, EC 4.1.1.44
   2-Carboxy-2,5-dihydro-5-oxofuran-2-acetate + proton => 5-Oxo-4,5-dihydrofuran-2-acetate + Carbon dioxide  (cytoplasm)
   Genes: G421_RS12410 or WP_038807991.1 or G421_RS17920 or WP_004181631.1 or G421_RS13630 or G421_RS26085 or WP_004143067.1

15. catechol:oxygen 1,2-oxidoreductase
   3-Chlorocatechol + O2 <=> 2-Chloro-cis,cis-muconate + 2 proton  (cytoplasm)
   Genes: WP_023280147.1 or G421_RS22730

16. catechol:oxygen 1,2-oxidoreductase
   O2 + 3,4,6-Trichlorocatechol <=> 2 proton + 2,3,5-Trichloro-cis,cis-muconate  (cytoplasm)
   Genes: G421_RS22730 or WP_023280147.1

17. catechol 1,2-dioxygenase
   4-Chlorocatechol + O2 <=> 3-Chloro-cis,cis-muconate + 2 proton  (cytoplasm)
   Genes: G421_RS22730 or WP_023280147.1